One subsystem of KBase model GCF_000046705.1, a genome-scale metabolic model of Bartonella henselae str. Houston-1: 18 reactions and 8 genes.
The model file names no subsystems; reactions are grouped by the subsystem or pathway that their identifiers have in BiGG, VMH, KEGG or MetaCyc, so a group may be only a fragment of its pathway.

- H2O + Phosphoenolpyruvate + D-Arabinose5-phosphate -> Phosphate + 3-Deoxy-D-manno-octulosonate8-phosphate in the cytosol. phosphoenolpyruvate:D-arabinose-5-phosphate C-(1-carboxyvinyl)transferase (phosphate-hydrolysing, 2-carboxy-2-oxoethyl-forming) (EC 2.5.1.55, 4.1.2.16), encoded by BH_RS02820. KEGG R03254.
- H2O + 3-Deoxy-D-manno-octulosonate8-phosphate -> Phosphate + KDO in the cytosol. 3-Deoxy-D-manno-octulosonate-8-phosphate 8-phosphohydrolase (EC 3.1.3.45), no gene assigned. KEGG R03350.
- CTP + KDO -> PPi + H+ + CMP-KDO in the cytosol. CTP:3-deoxy-D-manno-octulosonate cytidylyltransferase (EC 2.7.7.38), encoded by BH_RS01165. KEGG R03351.
- CMP-KDO + KDO-lipid IV(A) -> CMP + H+ + kdo2-lipid iva in the cytosol. CMP-3-deoxy-D-manno-oct-2-ulosonate:(KDO)-lipid IVA 3-deoxy-D-manno-oct-2-ulosonate transferase (EC 2.4.99.13), no gene assigned. KEGG R06285.
- kdo2-lipid iva + Dodecanoyl-ACP -> Lauroyl-KDO2-lipid IV(A) + ACP in the cytosol. Endotoxin Synthesis (lauroyl transferase) (EC 2.3.1.-, 2.3.1.241), encoded by BH_RS03645. KEGG R05146.
- Lauroyl-KDO2-lipid IV(A) + Myristoyl-ACP -> kdo2-lipid a + ACP in the cytosol. Endotoxin Synthesis (myristoyl transferase) (EC 2.3.1.-), no gene assigned. KEGG R05075.
- CMP-KDO + Lipid IV(A) -> CMP + H+ + KDO-lipid IV(A) in the cytosol. CMP-3-deoxy-D-manno-oct-2-ulosonate:lipid IVA 3-deoxy-D-manno-oct-2-ulosonate transferase (EC 2.4.99.12), no gene assigned. KEGG R04658.
- UDP-N-acetylglucosamine + H+ + HMA -> UDP-3-O-(beta-hydroxymyristoyl)-N-acetylglucosamine + ACP in the cytosol. (R)-3-Hydroxytetradecanoly-[acyl-carrier-protein]:UDP-N-acetyl-glucosamine 3-O-(3-hydroxytetradecanoyl)transferase (EC 2.3.1.129), encoded by BH_RS03130. KEGG R04567.
- H2O + UDP-3-O-(beta-hydroxymyristoyl)-N-acetylglucosamine <-> Acetate + UDP-3-O-(beta-hydroxymyristoyl)-D-glucosamine in the cytosol. UDP-3-O-[(3R)-3-hydroxymyristoyl]-N-acetylglucosamine amidohydrolase (EC 3.5.1.108), encoded by BH_RS05425. KEGG R04587.
- UDP-3-O-(beta-hydroxymyristoyl)-D-glucosamine + HMA -> UDP-2,3-bis(3-hydroxytetradecanoyl)glucosamine + ACP in the cytosol. (3R)-3-hydroxymyristoyl-[acyl-carrier protein]:UDP-3-O-[(3R)-3-hydroxymyristoyl]-alpha-D-glucosamine N-acetyltransferase (EC 2.3.1.191), encoded by BH_RS03120. KEGG R04550.
- UDP-2,3-bis(3-hydroxytetradecanoyl)glucosamine + Lipid X <-> UDP + Lipid A disaccharide in the cytosol. UDP-2,3-bis(3-hydroxytetradecanoyl)glucosamine:2,3-bis-(3-hydroxytetradecanoyl)-alpha-D-glucosaminyl-1-phosphate 2,3-bis(3-hydroxytetradecanoyl)-glucosaminyltransferase (EC 2.4.1.182), encoded by BH_RS03140. KEGG R04606.
- ATP + Lipid A disaccharide <-> ADP + H+ + Lipid IV(A) in the cytosol. ATP:2,3,2',3'-tetrakis(3-hydroxytetradecanoyl)-D-glucosaminyl-beta-D-1,6-glucosaminyl-alpha-phosphate 4-O'-phosphotransferase (EC 2.7.1.130), encoded by BH_RS01335. KEGG R04657.
- H2O + UDP-2,3-bis(3-hydroxytetradecanoyl)glucosamine -> 2 H+ + UMP + Lipid X in the cytosol. UDP-2,3-bis[(3R)-3-hydroxymyristoyl]-alpha-D-glucosamine 2,3-bis[(3R)-3-hydroxymyristoyl]-beta-D-glucosaminyl 1-phosphate phosphohydrolase (EC 3.6.1.54), no gene assigned. KEGG R04549.
- Sedoheptulose7-phosphate -> D-Glycero-D-manno-heptose7-phosphate in the cytosol. D-glycero-beta-D-manno-heptose-7-phosphate aldose-ketose-isomerase (EC 5.3.1.28), no gene assigned. KEGG R09768.
- ATP + D-Glycero-D-manno-heptose7-phosphate -> ADP + H+ + D-Glycero-D-manno-heptose1-7-bisphosphate in the cytosol. ATP:D-glycero-beta-D-manno-heptose 7-phosphate 1-phosphotransferase (EC 2.7.1.167), no gene assigned. KEGG R05646.
- H2O + D-Glycero-D-manno-heptose1-7-bisphosphate -> Phosphate + D-Glycero-D-manno-heptose1-phosphate in the cytosol. D-glycero-beta-D-manno-heptose 1,7-bisphosphate 7-phosphohydrolase (EC 3.1.3.82), no gene assigned. KEGG R05647.
- ATP + D-Glycero-D-manno-heptose1-phosphate -> PPi + ADP-D-glycero-D-manno-heptose in the cytosol. ATP:D-glycero-beta-D-manno-heptose 1-phosphate adenylyltransferase (EC 2.7.7.70), no gene assigned. KEGG R05644.
- ADP-D-glycero-D-manno-heptose -> ADP-L-glycero-D-manno-heptose in the cytosol. ADP-D-glycero-D-manno-heptose 6-epimerase (EC 5.1.3.20), no gene assigned. KEGG R05176.

Subsystem: Lipopolysaccharide biosynthesis